Fructose and mannose metabolism in Bacteroides sp 4 1 36
Subsystem of AGORA2 Bacteroides sp 4 1 36, a genome-scale metabolic model of Bacteroides sp 4 1 36, version 2.01. It holds 13 reactions and 14 genes.

1. D-Fructose 1-Phosphate D-Glyceraldehyde-3-Phosphate-Lyase, EC 4.1.2.13
   D-Fructose 1-phosphate <=> Dihydroxyacetone phosphate + D-Glyceraldehyde  (cytosol)
   Genes: 457393.3.peg.1671
   Rhea 30854; KEGG R02568; MetaNetX MNXR99460

2. Rhamnulose-1-phosphate aldolase, EC 4.1.2.19
   L-Rhamnulose 1-phosphate <=> Dihydroxyacetone phosphate + (S)-lactaldehyde  (cytosol)
   Genes: 457393.3.peg.874
   MetaNetX MNXR84117

3. L-fucose isomerase, EC 5.3.1.25
   L-fucose <=> L-fuculose  (cytosol)
   Genes: 457393.3.peg.253
   MetaNetX MNXR2192

4. GDP-L-Fucose Synthase, EC 1.1.1.271
   GDP-4-dehydro-6-deoxy-alpha-D-mannose(2-) + proton + Nicotinamide adenine dinucleotide phosphate - reduced => GDP-L-fucose(2-) + Nicotinamide adenine dinucleotide phosphate  (cytosol)
   Genes: 457393.3.peg.1045 or 457393.3.peg.1285
   Rhea 18888; KEGG R05692; MetaNetX MNXR100108

5. Mannose-1-Phosphate Guanylyltransferase (GDP), EC 2.7.7.22
   GDP + proton + D-Mannose 1-phosphate => GDP-alpha-D-mannose(2-) + hydrogenphosphate  (cytosol)
   Genes: 457393.3.peg.12
   Rhea 12908; KEGG R00883; MetaNetX MNXR101376

6. Alpha-galactosidase (EC 3.2.1.22)
   Water + mannotriose (beta-1,4) <=> D-Galactose + Melibiose  (cytosol)
   Genes: 457393.3.peg.1312 or 457393.3.peg.2138
   MetaNetX MNXR79744

7. Phosphomannomutase, EC 5.4.2.8
   D-Mannose 1-phosphate <=> D-Mannose 6-phosphate  (cytosol)
   Genes: 457393.3.peg.2084
   Rhea 11143; KEGG R01818; MetaNetX MNXR101729

8. Mannose-6-Phosphate Isomerase, EC 5.3.1.8
   D-Mannose 6-phosphate <=> D-Fructose 6-phosphate  (cytosol)
   Genes: 457393.3.peg.1568
   KEGG R01819; MetaNetX MNXR101382

9. L-rhamnose isomerase, EC 5.3.1.14
   L-Rhamnose <=> L-Rhamnulose  (cytosol)
   Genes: 457393.3.peg.872
   MetaNetX MNXR4630

10. rhamnulokinase, EC 2.7.1.5
   ATP + L-Rhamnulose => ADP + proton + L-Rhamnulose 1-phosphate  (cytosol)
   Genes: 457393.3.peg.871
   MetaNetX MNXR4631

11. D-Sorbitol Dehydrogenase (D-Fructose Producing), EC 1.1.1.14, 1.1.1.15
   Nicotinamide adenine dinucleotide + D-glucitol => D-Fructose + proton + Nicotinamide adenine dinucleotide - reduced  (cytosol)
   Genes: 457393.3.peg.2913
   KEGG R00875; MetaNetX MNXR104283

12. Hexokinase (D-Fructose:ATP), EC 2.7.1.1, 2.7.1.4
   ATP + D-Fructose => ADP + D-Fructose 6-phosphate + proton  (cytosol)
   KEGG R00867; MetaNetX MNXR100614

13. xylose isomerase, EC 5.3.1.5
   D-glucose <=> D-Fructose  (cytosol)
   Genes: 457393.3.peg.2499
   MetaNetX MNXR93649

Genes: 457393.3.peg.1671, 457393.3.peg.253, 457393.3.peg.1045, 457393.3.peg.1285, 457393.3.peg.12, 457393.3.peg.1568, 457393.3.peg.1312, 457393.3.peg.2138, 457393.3.peg.2084, 457393.3.peg.872, 457393.3.peg.871, 457393.3.peg.874, 457393.3.peg.2913, 457393.3.peg.2499